One subsystem of Lactobacillus rhamnosus strain Lrh39 (Tjmoutinho/Lactobacillus), a genome-scale metabolic model of Lacticaseibacillus rhamnosus: 12 reactions and 13 genes.
The model file names no subsystems; reactions are grouped by the subsystem or pathway that their identifiers have in BiGG, VMH, KEGG or MetaCyc, so a group may be only a fragment of its pathway.

- H2O + NADP + 4-Oxobutanoate -> NADPH + Succinate + 2 H+ in the cytosol. Succinate-semialdehyde:NADP+ oxidoreductase (EC 1.2.1.16, 1.2.1.79), encoded by 47715_._278_._peg_._3056.
- H2O + N-Acetyl-L-aspartate <-> Acetate + L-Aspartate in the cytosol. N-Acetyl-L-aspartate amidohydrolase (EC 3.5.1.15), encoded by 47715_._278_._peg_._2830.
- 2-Oxoglutarate + L-Aspartate <-> L-Glutamate + Oxaloacetate in the cytosol. L-Aspartate:2-oxoglutarate aminotransferase (EC 2.6.1.1), encoded by 47715_._278_._peg_._1484 or 47715_._278_._peg_._371.
- ATP + NH3 + L-Glutamate -> ADP + Phosphate + L-Glutamine + H+ in the cytosol. L-Glutamate:ammonia ligase (ADP-forming) (EC 6.3.1.2), encoded by 47715_._278_._peg_._878.
- NADP + 2 L-Glutamate <-> NADPH + 2-Oxoglutarate + L-Glutamine + H+ in the cytosol. L-Glutamate:NADP+ oxidoreductase (transaminating) (EC 1.4.1.13), encoded by 47715_._278_._peg_._1953 and 47715_._278_._peg_._1954.
- H2O + NADP + L-Glutamate <-> NADPH + NH3 + 2-Oxoglutarate + H+ in the cytosol. L-Glutamate:NADP+ oxidoreductase (deaminating) (EC 1.4.1.3, 1.4.1.4), encoded by 47715_._278_._peg_._2654.
- ATP + L-Aspartate + Citrulline <-> PPi + AMP + 2 H+ + L-Argininosuccinate in the cytosol. L-Citrulline:L-aspartate ligase (AMP-forming) (EC 6.3.4.5), encoded by 47715_._278_._peg_._2886.
- L-Argininosuccinate <-> L-Arginine + Fumarate in the cytosol. 2-(Nomega-L-arginino)succinate arginine-lyase (fumarate-forming) (EC 4.3.2.1), encoded by 47715_._278_._peg_._2887.
- L-Aspartate <-> NH3 + Fumarate in the cytosol. L-Aspartate ammonia-lyase (EC 3.5.1.38, 4.3.1.1), encoded by 47715_._278_._peg_._508.
- H2O + NAD + 4-Oxobutanoate -> NADH + Succinate + 2 H+ in the cytosol. Succinate-semialdehyde:NAD+ oxidoreductase (EC 1.2.1.16, 1.2.1.24), encoded by 47715_._278_._peg_._3056.
- H2O + 2 ATP + CO2 + NH3 <-> 2 ADP + Phosphate + 3 H+ + Carbamoylphosphate in the cytosol. Carbon-dioxide:ammonia ligase (ADP-forming,carbamate-phosphorylating) (EC 6.3.4.16, 6.3.4.16-), encoded by 47715_._278_._peg_._1969.
- H2O + L-Asparagine -> NH3 + L-Aspartate in the cytosol. L-Asparagine amidohydrolase (EC 3.5.1.1, 3.5.1.38), encoded by 47715_._278_._peg_._3026.

Subsystem: Alanine, aspartate and glutamate metabolism